Cyanoamino acid metabolism in Helicobacter pylori (strain Shi470)
Subsystem of Path2Models BMID000000141607, a genome-scale metabolic model of Helicobacter pylori (strain Shi470). It holds 6 reactions and 7 genes.
The model assigns no subsystems; reactions are grouped by the KEGG pathway of their KEGG reaction, so a group may be only a fragment of its pathway. Arrows are two-way because the pipeline did not curate directions.

1. 5,10-Methylenetetrahydrofolate:glycine hydroxymethyltransferase, EC 2.1.2.1
   (6R)-5,10-methylenetetrahydrofolate + H2O + glycine <-> L-serine + (6S)-5,6,7,8-tetrahydrofolate  (intracellular)
   Genes: HPSH_00930 or MetaCyc_GHHZ_188_MONOMER

2. (5-Glutamyl)-peptide:amino-acid 5-glutamyltransferase, EC 2.3.2.2
   H2O + gamma-Glutamyl-beta-cyanoalanine <-> H(+) + 3-cyano-L-alaninate + L-glutamate  (intracellular)
   Genes: HPSH_05755

3. gamma-Glutamyl-beta-aminopropiononitrile amidohydrolase, EC 2.3.2.2
   H2O + gamma-glutamyl-beta-aminopropiononitrile <-> β-aminopropionitrile + L-glutamate  (intracellular)
   Genes: HPSH_05755

4. Formamide amidohydrolase, EC 3.5.1.49
   formamide + H2O <-> NH4(+) + formate  (intracellular)
   Genes: HPSH_06405 or MetaCyc_GHHZ_1280_MONOMER

5. L-Asparagine amidohydrolase, EC 3.5.1.1, 3.5.1.38, 3.5.5.4
   NH4(+) + L-aspartate(1-) <-> L-asparagine zwitterion + H2O  (intracellular)
   Genes: HPSH_03250 or MetaCyc_GHHZ_647_MONOMER

6. L-aspartate:ammonia ligase (AMP-forming), EC 6.3.1.1, 6.3.5.4
   H(+) + diphosphate(3-) + AMP + L-asparagine zwitterion <-> NH4(+) + ATP + L-aspartate(1-)  (intracellular)
   Genes: HPSH_03250